Butanoate metabolism in Streptomyces albus J1074
Subsystem of Path2Models BMID000000142451, a genome-scale metabolic model of Streptomyces albus J1074. It holds 19 reactions and 56 genes.
The model assigns no subsystems; reactions are grouped by the KEGG pathway of their KEGG reaction, so a group may be only a fragment of its pathway. Arrows are two-way because the pipeline did not curate directions.

reaction | equation | compartment | EC | gene rule | PMID
MNXR1863_i: (S)-3-Hydroxybutanoyl-CoA hydro-lyase | H2O + crotonoyl-CoA(4-) <-> (S)-3-hydroxybutanoyl-CoA(4-) | intracellular | 4.2.1.-, 4.2.1.116, 4.2.1.17, 4.2.1.55 | XNR_0150 or XNR_0152 or XNR_0300 or XNR_0335 or XNR_2271 | -
MNXR2899_i: (S)-3-Hydroxybutanoyl-CoA:NAD+ oxidoreductase | H(+) + NADH(2-) + acetoacetyl-CoA(4-) <-> (S)-3-hydroxybutanoyl-CoA(4-) + NAD(+) | intracellular | 1.1.1.157, 1.1.1.211, 1.1.1.35 | XNR_0300 or XNR_0008 or XNR_0221 or XNR_0454 or XNR_1452 or XNR_2160 or XNR_5241 or XNR_5931 | -
MNXR6494_i: (S)-3-Hydroxybutanoyl-CoA 3-epimerase | (R)-3-hydroxybutanoyl-CoA(4-) <-> (S)-3-hydroxybutanoyl-CoA(4-) | intracellular | 5.1.2.3 | XNR_0300 | -
MNXR5688_i: (S)-3-Hydroxybutanoyl-CoA:NADP+ oxidoreductase | H(+) + acetoacetyl-CoA(4-) + NADPH <-> (S)-3-hydroxybutanoyl-CoA(4-) + NADP(+) | intracellular | 1.1.1.157, 1.1.1.35 | XNR_0008 or XNR_0221 or XNR_0454 or XNR_1452 or XNR_2160 or XNR_5241 or XNR_5931 or XNR_0300 | -
MNXR4910_i: Succinate-semialdehyde:NADP+ oxidoreductase | 2 H(+) + succinate(2-) + NADPH <-> 4-oxobutanoate + H2O + NADP(+) | intracellular | 1.2.1.16, 1.2.1.79 | XNR_0307 or XNR_1486 or XNR_3817 or XNR_4663 | -
MNXR4909_i: Succinate-semialdehyde:NAD+ oxidoreductase | 2 H(+) + NADH(2-) + succinate(2-) <-> 4-oxobutanoate + H2O + NAD(+) | intracellular | 1.2.1.16, 1.2.1.24 | XNR_0307 or XNR_1486 or XNR_3817 or XNR_4663 | -
MNXR943_i: (R)-3-Hydroxybutanoate:NAD+ oxidoreductase | (R)-3-hydroxybutanoate + NAD(+) <-> H(+) + NADH(2-) + acetoacetate | intracellular | 1.1.1.30 | XNR_0055 | -
MNXR2984_i: (S)-3-hydroxy-3-methylglutaryl-CoA acetoacetate-lyase (acetyl-CoA-forming) | acetoacetate + acetyl-CoA(4-) <-> (3S)-3-hydroxy-3-methylglutaryl-CoA(5-) | intracellular | 4.1.3.4 | XNR_4210 | -
MNXR302_i: Acetoacetate:CoA ligase (AMP-forming) | diphosphate(3-) + acetoacetyl-CoA(4-) + AMP <-> CoA + acetoacetate + ATP | intracellular | 6.2.1.16 | XNR_5448 | -
MNXR410_i: Butanoyl-CoA:(acceptor) 2,3-oxidoreductase | H(+) + NADH(2-) + crotonoyl-CoA(4-) <-> butanoyl-CoA + NAD(+) | intracellular | 1.3.1.44, 1.3.8.1, 1.3.99.2 | XNR_2339 or XNR_5735 | -
MNXR54960_i: Butanoyl-CoA:oxygen 2-oxidoreductase | H(+) + crotonoyl-CoA(4-) + FADH2 <-> H(+) + butanoyl-CoA + FAD | intracellular | 1.3.3.6, 1.3.8.1, 1.3.8.7, 1.3.99.-, 1.3.99.2, 1.3.99.3 | XNR_2339 or XNR_5735 | -
MNXR341_i: Acetyl-CoA:acetyl-CoA C-acetyltransferase | CoA + acetoacetyl-CoA(4-) <-> 2 acetyl-CoA(4-) | intracellular | 2.3.1.16, 2.3.1.9 | XNR_0217 or XNR_0301 or XNR_1438 or XNR_1987 or XNR_3582 | -
MNXR59581_i: (E)-Glutaconate CoA-transferase | H(+) + 2-hydroxyglutarate(2-) + acetyl-CoA(4-) <-> acetate + 2-Hydroxyglutaryl-CoA | intracellular | 2.8.3.12 | XNR_0219 or XNR_0220 | -
MNXR4175_i: Acetyl-CoA:formate C-acetyltransferase | CoA + pyruvate <-> acetyl-CoA(4-) + formate | intracellular | 1.97.1.4, 2.3.1.54 | XNR_0604 or XNR_0605 or XNR_0677 or XNR_0839 or XNR_3054 or XNR_3055 or XNR_3056 or XNR_3067 or XNR_3068 or XNR_3069 or XNR_4014 or XNR_4526 or XNR_4699 or XNR_4702 or XNR_5676 | -
MNXR56605_i: pyruvate:ferredoxin 2-oxidoreductase (CoA-acetylating) | H(+) + CO(2) + reduced ferredoxin + acetyl-CoA(4-) <-> CoA + oxidized ferredoxin + pyruvate | intracellular | 1.2.7.-, 1.2.7.1 | XNR_0604 or XNR_0605 or XNR_0677 or XNR_0839 or XNR_3054 or XNR_3055 or XNR_3056 or XNR_3067 or XNR_3068 or XNR_3069 or XNR_4014 or XNR_4526 or XNR_4699 or XNR_4702 or XNR_5676 | -
MNXR392_i: pyruvate:pyruvate acetaldehydetransferase (decarboxylating) | H(+) + 2 pyruvate <-> CO(2) + 2-acetyllactate | intracellular | 2.2.1.6, 4.1.3.18 | XNR_1320 or XNR_1321 or XNR_4225 | -
MNXR31600_i: L-glutamate 1-carboxy-lyase (4-aminobutanoate-forming) | H(+) + L-glutamate <-> CO(2) + 4-aminobutanoate | intracellular | 4.1.1.15, 4.1.1.19 | XNR_0119 or XNR_4602 | -
MNXR35686_i: Succinate:ubiquinone oxidoreductase | succinate(2-) + Ubiquinone <-> Ubiquinol + fumarate(2-) | intracellular | 1.3.5.1 | XNR_3933 or XNR_3934 or XNR_3935 or XNR_3936 or XNR_5662 or XNR_5663 or XNR_5664 | -
MNXR3385_i: Maleate cis-trans-isomerase | fumarate(2-) <-> maleate(2-) | intracellular | 5.2.1.1 | XNR_1727 | -